One subsystem of output_orthofinder_from_UTI89 (PaulineGHG/aucomana), a genome-scale metabolic model of an organism or community that the file does not name: 3 reactions and 4 genes.

- seleno-L-homocysteine + 5-methyltetrahydropteroyl tri-L-glutamate -> L-selenomethionine + tetrahydropteroyl tri-L-glutamate in the cytosol. 5-methyltetrahydropteroyltriglutamate-- homocysteine methyltransferase, encoded by SF3907.
- L-serine + acetyl-CoA -> O-acetyl-L-serine + coenzyme A in the cytosol. serine acetyltransferase, encoded by SF3646.
- O-acetyl-L-serine + hydrogen selenide -> L-selenocysteine + acetate + H+ in the cytosol. O-acetylserine sulfhydrolase A, encoded by (SF2476) or (SF2469).

Genes: SF2476, SF2469, SF3907, SF3646

Subsystem: seleno-amino acid biosynthesis (plants)